Thiamine metabolism in Limosilactobacillus reuteri
Subsystem of Lactobacillus reuteri strain CSF8 (Tjmoutinho/Lactobacillus), a genome-scale metabolic model of Limosilactobacillus reuteri. It holds 8 reactions and 8 genes.
The model file names no subsystems; reactions are grouped by the subsystem or pathway that their identifiers have in BiGG, VMH, KEGG or MetaCyc, so a group may be only a fragment of its pathway.

- ATP + Thiamin <-> AMP + TPP + H+ in the cytosol. ATP:thiamine diphosphotransferase (EC 2.7.6.2), encoded by 1598_._289_._peg_._174.
- ATP + H+ + Thiamine phosphate <-> ADP + TPP in the cytosol. ATP:thiamin-phosphate phosphotransferase (EC 2.7.4.16), encoded by 1598_._289_._peg_._1565.
- H2O + Thiamin -> H+ + Toxopyrimidine + 4-Methyl-5--2-hydroxyethyl-thiazole in the cytosol. Thiamin hydrolase (EC 3.5.99.2), encoded by 1598_._289_._peg_._1257.
- ATP + Toxopyrimidine <-> ADP + H+ + 4-Amino-5-phosphomethyl-2-methylpyrimidine in the cytosol. ATP:4-amino-5-hydroxymethyl-2-methylpyrimidine 5-phosphotransferase (EC 2.7.1.49), encoded by 1598_._289_._peg_._1169 or 1598_._289_._peg_._1233.
- ATP + H+ + 4-Amino-5-phosphomethyl-2-methylpyrimidine <-> ADP + 4-Amino-2-methyl-5-diphosphomethylpyrimidine in the cytosol. ATP:4-amino-2-methyl-5-phosphomethylpyrimidine phosphotransferase (EC 2.7.4.7), encoded by 1598_._289_._peg_._1169 or 1598_._289_._peg_._1233.
- 4-Methyl-5--2-phosphoethyl-thiazole + 4-Amino-2-methyl-5-diphosphomethylpyrimidine <-> PPi + Thiamine phosphate in the cytosol. 2-methyl-4-amino-5-hydroxymethylpyrimidine-diphosphate:4-methyl-5-(2-phosphoethyl)-thiazole 2-methyl-4-aminopyridine-5-methenyltransferase (EC 2.5.1.3), encoded by 1598_._289_._peg_._1232.
- ATP + 4-Methyl-5--2-hydroxyethyl-thiazole <-> ADP + H+ + 4-Methyl-5--2-phosphoethyl-thiazole in the cytosol. ATP:4-methyl-5-(2-hydroxyethyl)-thiazole 2-phosphotransferase (EC 2.7.1.50), encoded by 1598_._289_._peg_._1234.
- Pyruvate + H+ + Glyceraldehyde3-phosphate -> CO2 + 1-deoxy-D-xylulose5-phosphate in the cytosol. 1-Deoxy-D-xylulose-5-phosphate pyruvate-lyase (carboxylating) (EC 2.2.1.7), encoded by 1598_._289_._peg_._582.

Genes: 1598_._289_._peg_._1232, 1598_._289_._peg_._1169, 1598_._289_._peg_._1233, 1598_._289_._peg_._174, 1598_._289_._peg_._1257, 1598_._289_._peg_._582, 1598_._289_._peg_._1234, 1598_._289_._peg_._1565